One subsystem of 1382924.3 (emmamglass/PATHGENN), a genome-scale metabolic model of Helicobacter pylori oki422: 6 reactions and 13 genes.
The model file names no subsystems; reactions are grouped by the subsystem or pathway that their identifiers have in BiGG, VMH, KEGG or MetaCyc, so a group may be only a fragment of its pathway.
The model names genes by KEGG entries, such as hpyb:HPOKI102_00830. These are probably homologs, not this organism's own genes.

1. Selenocystathionine L-homocysteine-lyase (deaminating), EC 4.4.1.8
   Selenocystathionine + H2O <-> Selenohomocysteine + NH3 + Pyruvate  (cytosol)
   Genes: hpyb:HPOKI102_00830

2. 5-methyltetrahydropteroyltri-L-glutamate:L-selenohomocysteine Se-methyltransferase, EC 2.1.1.13, 2.1.1.14
   5-Methyltetrahydropteroyltri-L-glutamate + Selenohomocysteine <-> Tetrahydropteroyltri-L-glutamate + Selenomethionine  (cytosol)
   Genes: daa:AKL17_2636

3. Hydrogen selenide:NADP+ oxidoreductase, EC 1.8.1.-, 1.8.1.9
   Selenite + 3 NADPH + 4 H+ <-> Selenide + 3 H2O + 3 NADP  (cytosol)
   Genes: hpyb:HPOKI102_02915 or hpyo:HPOK113_1124 or mhad:B586_16720 or tsh:Tsac_0928

4. methaneselenol:NADP+ oxidoreductase, EC 1.8.1.9
   Methylselenic acid + 2 NADPH + 3 H+ <-> Methaneselenol + 2 H2O + 2 NADP  (cytosol)
   Genes: hpyb:HPOKI102_02915 or hpyo:HPOK113_1124 or mhad:B586_16720 or tsh:Tsac_0928

5. ATP:selenate adenylyltransferase, EC 2.7.7.4
   Selenate + ATP <-> Adenylylselenate + PPi  (cytosol)
   Genes: ckl:CKL_1795 or fla:SY85_11130 or ahu:A6A40_03165 or cad:Curi_c25190 or bra:BRADO1063 or ccoi:YSU_00810

6. Selenocysteine synthase, EC 2.9.1.1
   Selenophosphate + L-Seryl-tRNA(Sec) <-> L-Selenocysteinyl-tRNA(Sec) + Phosphate + 2 H+  (cytosol)
   Genes: hpyc:HPOKI112_07670

Genes: hpyb:HPOKI102_00830, hpyb:HPOKI102_02915, hpyo:HPOK113_1124, mhad:B586_16720, tsh:Tsac_0928, ckl:CKL_1795, fla:SY85_11130, ahu:A6A40_03165, cad:Curi_c25190, bra:BRADO1063, ccoi:YSU_00810, daa:AKL17_2636, hpyc:HPOKI112_07670

Subsystem: Selenocompound metabolism